Cardiolipin Biosynthesis CL(8:0/16:0/i-24:0/i-24:0) (SMP0314349)

Organism: Mus musculus
Category: Metabolite Pathway / Metabolic

Description
Cardiolipin (CL) is an important component of the inner mitochondrial membrane where it constitutes about 20% of the total lipid composition. It is essential for the optimal function of numerous enzymes that are involved in mitochondrial energy metabolism (Wikipedia). Cardiolipin biosynthesis occurs mainly in the mitochondria, but there also exists an alternative synthesis route for CDP-diacylglycerol that takes place in the endoplasmic reticulum. This second route may supplement this pathway. All membrane-localized enzymes are coloured dark green in the image. First, dihydroxyacetone phosphate (or glycerone phosphate) from glycolysis is used by the cytosolic enzyme glycerol-3-phosphate dehydrogenase [NAD(+)] to synthesize sn-glycerol 3-phosphate. Second, the mitochondrial outer membrane enzyme glycerol-3-phosphate acyltransferase esterifies an acyl-group to the sn-1 position of sn-glycerol 3-phosphate to form 1-acyl-sn-glycerol 3-phosphate (lysophosphatidic acid or LPA). Third, the enzyme 1-acyl-sn-glycerol-3-phosphate acyltransferase converts LPA into phosphatidic acid (PA or 1,2-diacyl-sn-glycerol 3-phosphate) by esterifying an acyl-group to the sn-2 position of the glycerol backbone. PA is then transferred to the inner mitochondrial membrane to continue cardiolipin synthesis. Fourth, magnesium-dependent phosphatidate cytidylyltransferase catalyzes the conversion of PA into CDP-diacylglycerol. Fifth, CDP-diacylglycerol--glycerol-3-phosphate 3-phosphatidyltransferase synthesizes phosphatidylglycerophosphate (PGP). Sixth, phosphatidylglycerophosphatase and protein-tyrosine phosphatase dephosphorylates PGP to form phosphatidylglycerol (PG). Last, cardiolipin synthase catalyzes the synthesis of cardiolipin by transferring a phosphatidyl group from a second CDP-diacylglycerol to PG. It requires a divalent metal cation cofactor.

References
PMID 3027100, PMID 3755721, PMID 3015943, PMID 1721057, PMID 16682971, PMID 16141072